Ubiquinone and other terpenoid-quinone biosynthesis in an organism or community that the file does not name
Subsystem of allOutput (diCenzo-GC/S_meliloti_pSymA_swapping), a genome-scale metabolic model of an organism or community that the file does not name. It holds 14 reactions and 13 genes.
The model file names no subsystems; reactions are grouped by the subsystem or pathway that their identifiers have in BiGG, VMH, KEGG or MetaCyc, so a group may be only a fragment of its pathway.

reaction | equation | compartment | EC | gene rule | PMID
rxn00966_c0: chorismate pyruvate-lyase (4-hydroxybenzoate-forming) | Chorismate → Pyruvate + 4-Hydroxybenzoate | cytosol | 4.1.3.40 | unknown gene | -
rxn03893_c0: Hydroxybenzoate octaprenyltransferase | 4-Hydroxybenzoate + Farnesylfarnesylgeraniol → PPi + 3-Octaprenyl-4-hydroxybenzoate | cytosol | 2.5.1.-, 2.5.1.39 | Annotated_BL225C.CDS.7621 | -
rxn03393_c0: Octaprenyl-hydroxybenzoate decarboxylase | H+ + 3-Octaprenyl-4-hydroxybenzoate → CO2 + 2-Octaprenylphenol | cytosol | 4.1.1.- | (Annotated_BL225C.CDS.11109 or Annotated_BL225C.CDS.13239 or Annotated_BL225C.CDS.11710) or (Annotated_BL225C.CDS.13238 or Annotated_BL225C.CDS.11110 or Annotated_BL225C.CDS.11711) | -
rxn03394_c0: rxn03394 | NADPH + H+ + O2 + 2-Octaprenylphenol → NADP + H2O + 2-Octaprenyl-6-hydroxyphenol | cytosol | 1.14.13.- | Annotated_BL225C.CDS.10605 | -
rxn03395_c0: 2-octaprenyl-6-hydroxyphenol methylase | S-Adenosyl-L-methionine + 2-Octaprenyl-6-hydroxyphenol → H+ + S-Adenosyl-homocysteine + 2-Octaprenyl-6-methoxyphenol | cytosol | 2.1.1.222 | Annotated_BL225C.CDS.9578 | -
rxn01258_c0: Chorismate hydroxymutase | Chorismate → Isochorismate | cytosol | 5.4.4.2, 5.4.99.6 | unknown gene | -
rxn02832_c0: O-succinylbenzoate-CoA synthase | SHCHC → H2O + Succinylbenzoate | cytosol | 4.2.1.113 | unknown gene | -
rxn02831_c0: O-Succinylbenzoate:CoA ligase (AMP-forming) | CoA + H+ + ATP + Succinylbenzoate → PPi + AMP + Succinylbenzoyl-CoA | cytosol | 6.2.1.26 | unknown gene | -
rxn00527_c0: L-Tyrosine:2-oxoglutarate aminotransferase | 2-Oxoglutarate + L-Tyrosine ⇌ L-Glutamate + p-hydroxyphenylpyruvate | cytosol | 2.6.1.1, 2.6.1.5, 2.6.1.57 | Annotated_BL225C.CDS.10547 | -
rxn01827_c0: 4-Hydroxyphenylpyruvate:oxygen oxidoreductase | O2 + p-hydroxyphenylpyruvate → CO2 + Homogentisate | cytosol | 1.13.11.27 | Annotated_BL225C.CDS.9905 or Annotated_BL225C.CDS.13449 | -
rxn03397_c0 | S-Adenosyl-L-methionine + 2-Octaprenyl-6-methoxy-1,4-benzoquinone → H+ + S-Adenosyl-homocysteine + 2-Octaprenyl-3-methyl-6-methoxy-1,4-benzoquinone | cytosol | 2.1.1.201 | Annotated_BL225C.CDS.10606 | -
rxn04139_c0: 2-Octaprenyl-3-methyl-6-methoxy-1,4-benzoquinone ,NADPH2:oxygen | NADPH + O2 + 2-Octaprenyl-3-methyl-6-methoxy-1,4-benzoquinone → NADP + H2O + 2-Octaprenyl-3-methyl-5-hydroxy-6-methoxy-1,4-benzoquinone | cytosol | 1.14.13.- | unknown gene | -
rxn11946_c0: 3-demethylubiquinone-9 3-o-methyltransferase | S-Adenosyl-L-methionine + 2-Octaprenyl-3-methyl-5-hydroxy-6-methoxy-1,4-benzoquinone → Ubiquinone-8 + S-Adenosyl-homocysteine | cytosol | 2.1.1.64 | Annotated_BL225C.CDS.9578 | -
rxn04674_c0: rxn04674 | S-Adenosyl-L-methionine + Demethylphylloquinone → H+ + S-Adenosyl-homocysteine + Vitamin K1 | cytosol | 2.1.1.163 | Annotated_BL225C.CDS.10606 | -

Genes: Annotated_BL225C.CDS.9905, Annotated_BL225C.CDS.13449, Annotated_BL225C.CDS.10547, Annotated_BL225C.CDS.11109, Annotated_BL225C.CDS.13239, Annotated_BL225C.CDS.11710, Annotated_BL225C.CDS.13238, Annotated_BL225C.CDS.11110, Annotated_BL225C.CDS.11711, Annotated_BL225C.CDS.10605, Annotated_BL225C.CDS.9578, Annotated_BL225C.CDS.10606, Annotated_BL225C.CDS.7621